Model Exported from COBRA Toolbox (emilpaulitz/PCM): MetaCyc:adenosine nucleotides degradation I
Organism: an organism or community that the file does not name
3 reactions.

1. AMP aminohydrolase, EC 3.5.4.17, 3.5.4.6
   Adenosine 5-monophosphate + H2O, water + H+, proton + 0.448643 prot_standard -> Inosine 5-Monophosphate + Ammonia  (chloroplast)
   Note: Evidence and GPR from Uniprot or BRENDA

2. IMP:NAD+ oxidoreductase, EC 1.1.1.205
   H2O, water + H+, proton + Inosine 5-Monophosphate + NAD+ + 0.448643 prot_standard -> NADH + Xanthosine 5'-phosphate  (chloroplast)
   Note: Evidence and GPR from Uniprot or BRENDA

3. IMP:NAD+ oxidoreductase (reversible), EC 1.1.1.205
   NADH + Xanthosine 5'-phosphate + 0.448643 prot_standard -> H2O, water + H+, proton + Inosine 5-Monophosphate + NAD+  (chloroplast)
   Note: Evidence and GPR from Uniprot or BRENDA